A KEGG organism pathway
Organism: Planococcus sp. 11815 (Prokaryotes > Bacteria > Bacilli > Planococcus)
Projected from a reference pathway through KEGG orthologs, so not all of it need apply to this organism.
Only part of this genome's gene assignments is listed here.

Reactions
  (2S,4S)-4-Hydroxy-2,3,4,5-tetrahydrodipicolinate => 2,3,4,5-Tetrahydrodipicolinate. 2,3,4,5-Tetrahydrodipicolinate + NAD+ + H2O <=> (2S,4S)-4-Hydroxy-2,3,4,5-tetrahydrodipicolinate + NADH + H+ (R04198, EC 1.17.1.8). Catalysed by 4-hydroxy-tetrahydrodipicolinate reductase: dapB (M1Q06_09515).
  (2S,4S)-4-Hydroxy-2,3,4,5-tetrahydrodipicolinate => 2,3,4,5-Tetrahydrodipicolinate. 2,3,4,5-Tetrahydrodipicolinate + NADP+ + H2O <=> (2S,4S)-4-Hydroxy-2,3,4,5-tetrahydrodipicolinate + NADPH + H+ (R04199, EC 1.17.1.8). Catalysed by 4-hydroxy-tetrahydrodipicolinate reductase: dapB.

Name of this pathway: Lysine biosynthesis - Planococcus sp. 11815
KEGG pathway plao00300
Class: Metabolism > Amino acid metabolism
